# Cardiolipin Biosynthesis CL(18:4(6Z,9Z,12Z,15Z)/18:4(6Z,9Z,12Z,15Z)/22:5(7Z,10Z,13Z,16Z,19Z)/22:5(7Z,10Z,13Z,16Z,19Z)) (SMP0660786)

Organism: Rattus norvegicus
Category: Metabolite Pathway / Metabolic

## Description
Cardiolipin (CL) is an important component of the inner mitochondrial membrane where it constitutes about 20% of the total lipid composition. It is essential for the optimal function of numerous enzymes that are involved in mitochondrial energy metabolism (Wikipedia). Cardiolipin biosynthesis occurs mainly in the mitochondria, but there also exists an alternative synthesis route for CDP-diacylglycerol that takes place in the endoplasmic reticulum. This second route may supplement this pathway. All membrane-localized enzymes are coloured dark green in the image. First, dihydroxyacetone phosphate (or glycerone phosphate) from glycolysis is used by the cytosolic enzyme glycerol-3-phosphate dehydrogenase [NAD(+)] to synthesize sn-glycerol 3-phosphate. Second, the mitochondrial outer membrane enzyme glycerol-3-phosphate acyltransferase esterifies an acyl-group to the sn-1 position of sn-glycerol 3-phosphate to form 1-acyl-sn-glycerol 3-phosphate (lysophosphatidic acid or LPA). Third, the enzyme 1-acyl-sn-glycerol-3-phosphate acyltransferase converts LPA into phosphatidic acid (PA or 1,2-diacyl-sn-glycerol 3-phosphate) by esterifying an acyl-group to the sn-2 position of the glycerol backbone. PA is then transferred to the inner mitochondrial membrane to continue cardiolipin synthesis. Fourth, magnesium-dependent phosphatidate cytidylyltransferase catalyzes the conversion of PA into CDP-diacylglycerol. Fifth, CDP-diacylglycerol--glycerol-3-phosphate 3-phosphatidyltransferase synthesizes phosphatidylglycerophosphate (PGP). Sixth, phosphatidylglycerophosphatase and protein-tyrosine phosphatase dephosphorylates PGP to form phosphatidylglycerol (PG). Last, cardiolipin synthase catalyzes the synthesis of cardiolipin by transferring a phosphatidyl group from a second CDP-diacylglycerol to PG. It requires a divalent metal cation cofactor.

## References
PMID 15057822, PMID 22673903, PMID 15489334, PMID 15632090